Path2Models BMID000000141628: C5-Branched dibasic acid metabolism
Organism: Corynebacterium diphtheriae (strain HC01)
5 reactions and 9 genes.
The model assigns no subsystems; reactions are grouped by the KEGG pathway of their KEGG reaction, so a group may be only a fragment of its pathway. Arrows are two-way because the pipeline did not curate directions.

- H2O + citraconate(2-) <-> D-erythro-3-methylmalate(2-) in the intracellular. R03898 (EC 4.2.1.35), encoded by CDHC01_1038 or CDHC01_1039.
- NADH(2-) + CO(2) + 2-oxobutanoate <-> D-erythro-3-methylmalate(2-) + NAD(+) in the intracellular. (2R,3S)-3-methylmalate:NAD+ oxidoreductase (EC 1.1.1.85, 1.1.1.n5), encoded by CDHC01_1015.
- H2O + citraconate(2-) <-> D-citramalate(2-) in the intracellular. (R)-2-Methylmalate hydro-lyase (EC 4.2.1.35), encoded by CDHC01_1038 or CDHC01_1039.
- H(+) + 2 pyruvate <-> CO(2) + 2-acetyllactate in the intracellular. pyruvate:pyruvate acetaldehydetransferase (decarboxylating) (EC 2.2.1.6, 4.1.3.18), encoded by CDHC01_1008 or CDHC01_1009 or MetaCyc_GHQ6_1033_MONOMER or MetaCyc_GHQ6_1034_MONOMER.
- H(+) + 2-acetyllactate <-> CO(2) + (R)-acetoin in the intracellular. 2-Acetolactate carboxy-lyase (EC 4.1.1.5), encoded by CDHC01_0898 or MetaCyc_GHQ6_922_MONOMER.